(5Z)-dodecenoate biosynthesis I in an organism or community that the file does not name
Subsystem of C_difficile_630 (cumbof/muODE), a genome-scale metabolic model of an organism or community that the file does not name. It holds 75 reactions and 7 genes.

- H+ + NADH + (2E)-Dodecenoyl-[acp] -> NAD + Dodecanoyl-ACP in the cytosol. Dodecanoyl-[acyl-carrier protein]:malonyl-CoA C-acyltransferase(decarboxylating, oxoacyl- and enoyl-reducing) (EC 1.3.1.9), encoded by NC_009089_1_1212 or NC_009089_1_2950 or NC_009089_1_815.
- H+ + Dodecanoyl-ACP + Malonyl-acyl-carrierprotein- -> CO2 + 3-oxotetradecanoyl-acp + ACP in the cytosol. dodecanoyl-[acyl-carrier-protein]:malonyl-[acyl-carrier-protein] C-acyltransferase (decarboxylating) (EC 2.3.1.180), encoded by NC_009089_1_1211 or NC_009089_1_1214 or NC_009089_1_1216 or NC_009089_1_2950 or NC_009089_1_815.
- NADP + HMA <-> H+ + NADPH + 3-oxotetradecanoyl-acp in the cytosol. (3R)-3-Hydroxytetradecanoyl-[acyl-carrier-protein]:NADP+ oxidoreductase (EC 1.1.1.100), encoded by NC_009089_1_1214 or NC_009089_1_2950 or NC_009089_1_815.
- (R)-3-Hydroxybutanoyl-[acyl-carrier protein] -> H2O + But-2-enoyl-[acyl-carrier protein] in the cytosol. (3R)-3-Hydroxybutanoyl-[acyl-carrier-protein] hydro-lyase (EC 4.2.1.59), encoded by NC_009089_1_138.
- H+ + NADH + But-2-enoyl-[acyl-carrier protein] -> NAD + Butyryl-ACP in the cytosol. Butyryl-[acyl-carrier protein]:malonyl-CoA C-acyltransferase(decarboxylating, oxoacyl- and enoyl-reducing) (EC 1.3.1.9), encoded by NC_009089_1_1212 or NC_009089_1_2950 or NC_009089_1_815.
- H+ + Butyryl-ACP + Malonyl-acyl-carrierprotein- -> CO2 + 3-Oxohexanoyl-[acp] + ACP in the cytosol. butyryl-[acyl-carrier protein]:malonyl-[acyl-carrier-protein] C-acyltransferase (decarboxylating) (EC 2.3.1.180), encoded by NC_009089_1_1211 or NC_009089_1_1214 or NC_009089_1_1216 or NC_009089_1_2950 or NC_009089_1_815.
- NADP + D-3-Hydroxyhexanoyl-[acp] <-> H+ + NADPH + 3-Oxohexanoyl-[acp] in the cytosol. (3R)-3-Hydroxyhexanoyl-[acyl-carrier-protein]:NADP+ oxidoreductase (EC 1.1.1.100), encoded by NC_009089_1_1214 or NC_009089_1_2950 or NC_009089_1_815.
- (R)-3-Hydroxyacyl-[acyl-carrier protein] <-> H2O + But-2-enoyl-[acyl-carrier protein] in the cytosol. 3-hydroxyacyl-[acyl-carrier-protein] dehydratase (n-C4:0) (EC 4.2.1.59), encoded by NC_009089_1_138.
- D-3-Hydroxyhexanoyl-[acp] <-> H2O + (2E)-Hexenoyl-[acp] in the cytosol. (3R)-3-Hydroxybutanoyl-[acyl-carrier-protein] hydro-lyase (EC 4.2.1.59), encoded by NC_009089_1_1214 or NC_009089_1_138 or NC_009089_1_2950 or NC_009089_1_815.
- H+ + NADH + (2E)-Hexenoyl-[acp] -> NAD + Hexanoyl-ACP in the cytosol. Hexanoyl-[acyl-carrier protein]:malonyl-CoA C-acyltransferase(decarboxylating, oxoacyl- and enoyl-reducing) (EC 1.3.1.9), encoded by NC_009089_1_1212 or NC_009089_1_2950 or NC_009089_1_815.
- H+ + Hexanoyl-ACP + Malonyl-acyl-carrierprotein- -> CO2 + 3-oxooctanoyl-acp + ACP in the cytosol. hexanoyl-[acyl-carrier protein]:malonyl-[acyl-carrier-protein] C-acyltransferase (decarboxylating) (EC 2.3.1.180), encoded by NC_009089_1_1211 or NC_009089_1_1214 or NC_009089_1_1216 or NC_009089_1_2950 or NC_009089_1_815.
- NADP + (R)-3-Hydroxyoctanoyl-[acyl-carrier protein] <-> H+ + NADPH + 3-oxooctanoyl-acp in the cytosol. (3R)-3-Hydroxyoctanoyl-[acyl-carrier-protein]:NADP+ oxidoreductase (EC 1.1.1.100), encoded by NC_009089_1_1214 or NC_009089_1_2950 or NC_009089_1_815.
- R-3-hydroxypalmitoyl-acyl-carrierprotein- <-> H2O + (2E)-Hexadecenoyl-[acp] in the cytosol. (3R)-3-Hydroxypalmitoyl-[acyl-carrier-protein] hydro-lyase (EC 4.2.1.59), encoded by NC_009089_1_1214 or NC_009089_1_138 or NC_009089_1_2950 or NC_009089_1_815.
- H+ + NADH + (2E)-Hexadecenoyl-[acp] -> NAD + hexadecanoyl-acp in the cytosol. Hexadecanoyl-[acyl-carrier protein]:malonyl-CoA C-acyltransferase(decarboxylating, oxoacyl- and enoyl-reducing) (EC 1.3.1.9), encoded by NC_009089_1_1212 or NC_009089_1_2950 or NC_009089_1_815.
- H+ + NADH + (2E)-Hexadecenoyl-[acp] -> NAD + Palmitoyl-ACP in the cytosol. trans hexadecenoyl-[acp] reductase (EC 1.3.1.9), encoded by NC_009089_1_1212.
- H+ + Malonyl-acyl-carrierprotein- + Palmitoyl-ACP -> CO2 + ACP + 3-Oxooctadecanoyl-[acyl-carrier protein] in the cytosol. 3-oxoacyl-[acyl-carrier-protein] synthase (n-C18:0) (EC 2.3.1.179, 2.3.1.41), encoded by NC_009089_1_1216.
- H+ + NADPH + 3-Oxooctadecanoyl-[acyl-carrier protein] <-> NADP + R-3-Hydroxyoctadecanoyl-acyl-carrierprotein- in the cytosol. 3-oxoacyl-[acyl-carrier-protein] reductase (n-C18:0) (EC 1.1.1.100), encoded by NC_009089_1_1214.
- R-3-Hydroxyoctadecanoyl-acyl-carrierprotein- -> H2O + trans-octadec-2-enoyl-[acyl-carrier protein] in the cytosol. 3-hydroxyacyl-[acyl-carrier-protein] dehydratase (n-C18:0) (EC 4.2.1.59), encoded by NC_009089_1_138.
- (R)-3-Hydroxyoctanoyl-[acyl-carrier protein] -> H2O + (2E)-Octenoyl-[acp] in the cytosol. (3R)-3-Hydroxybutanoyl-[acyl-carrier-protein] hydro-lyase (EC 4.2.1.59), encoded by NC_009089_1_1214 or NC_009089_1_138 or NC_009089_1_2950 or NC_009089_1_815.
- H+ + NADH + (2E)-Octenoyl-[acp] -> NAD + Octanoyl-ACP in the cytosol. Octanoyl-[acyl-carrier protein]:malonyl-CoA C-acyltransferase(decarboxylating, oxoacyl- and enoyl-reducing) (EC 1.3.1.9), encoded by NC_009089_1_1212 or NC_009089_1_2950 or NC_009089_1_815.
- H+ + Octanoyl-ACP + Malonyl-acyl-carrierprotein- -> CO2 + 3-oxodecanoyl-acp + ACP in the cytosol. Octanoyl-[acyl-carrier protein]:malonyl-[acyl-carrier-protein] C-acyltransferase (decarboxylating) (EC 2.3.1.180), encoded by NC_009089_1_1211 or NC_009089_1_1214 or NC_009089_1_1216 or NC_009089_1_2950 or NC_009089_1_815.
- H+ + NADPH + 3-oxodecanoyl-acp -> NADP + (R)-3-Hydroxydecanoyl-[acyl-carrier protein] in the cytosol. (3R)-3-Hydroxydecanoyl-[acyl-carrier-protein]:NADP+ oxidoreductase (EC 1.1.1.100), encoded by NC_009089_1_1214 or NC_009089_1_2950 or NC_009089_1_815.
- (R)-3-Hydroxydecanoyl-[acyl-carrier protein] <-> H2O + (2E)-Decenoyl-[acp] in the cytosol. (3R)-3-Hydroxybutanoyl-[acyl-carrier-protein] hydro-lyase (EC 4.2.1.59), encoded by NC_009089_1_1214 or NC_009089_1_138 or NC_009089_1_2950 or NC_009089_1_815.
- H+ + NADH + (2E)-Decenoyl-[acp] -> NAD + Decanoyl-ACP in the cytosol. Decanoyl-[acyl-carrier protein]:malonyl-CoA C-acyltransferase(decarboxylating, oxoacyl- and enoyl-reducing) (EC 1.3.1.9), encoded by NC_009089_1_1212 or NC_009089_1_2950 or NC_009089_1_815.
- H+ + Decanoyl-ACP + Malonyl-acyl-carrierprotein- -> CO2 + 3-oxododecanoyl-acp + ACP in the cytosol. Decanoyl-[acyl-carrier protein]:malonyl-[acyl-carrier-protein] C-acyltransferase (decarboxylating) (EC 2.3.1.180), encoded by NC_009089_1_1211 or NC_009089_1_1214 or NC_009089_1_1216 or NC_009089_1_2950 or NC_009089_1_815.
- NADP + D-3-Hydroxydodecanoyl-[acp] <-> H+ + NADPH + 3-oxododecanoyl-acp in the cytosol. (3R)-3-Hydroxydodecanoyl-[acyl-carrier-protein]:NADP+ oxidoreductase (EC 1.1.1.100), encoded by NC_009089_1_1214 or NC_009089_1_2950 or NC_009089_1_815.
- HMA <-> H2O + (2E)-Tetradecenoyl-[acp] in the cytosol. (3R)-3-Hydroxypalmitoyl-[acyl-carrier-protein] hydro-lyase (EC 4.2.1.59), encoded by NC_009089_1_1214 or NC_009089_1_138 or NC_009089_1_2950 or NC_009089_1_815.
- H+ + NADH + (2E)-Tetradecenoyl-[acp] -> NAD + Myristoyl-ACP in the cytosol. Tetradecanoyl-[acyl-carrier protein]:malonyl-CoA C-acyltransferase(decarboxylating, oxoacyl- and enoyl-reducing) (EC 1.3.1.9), encoded by NC_009089_1_1212 or NC_009089_1_2950 or NC_009089_1_815.
- H+ + Myristoyl-ACP + Malonyl-acyl-carrierprotein- -> CO2 + 3-oxohexadecanoyl-acp + ACP in the cytosol. Tetradecanoyl-[acyl-carrier protein]:malonyl-[acyl-carrier-protein] C-acyltransferase (decarboxylating) (EC 2.3.1.180), encoded by NC_009089_1_1211 or NC_009089_1_1214 or NC_009089_1_1216 or NC_009089_1_2950 or NC_009089_1_815.
- NADP + R-3-hydroxypalmitoyl-acyl-carrierprotein- <-> H+ + NADPH + 3-oxohexadecanoyl-acp in the cytosol. (3R)-3-Hydroxypalmitoyl-[acyl-carrier-protein]:NADP+ oxidoreductase (EC 1.1.1.100), encoded by NC_009089_1_1214 or NC_009089_1_2950 or NC_009089_1_815.
- NADP + (R)-3-Hydroxybutanoyl-[acyl-carrier protein] <-> H+ + NADPH + Acetoacetyl-ACP in the cytosol. (3R)-3-Hydroxybutanoyl-[acyl-carrier protein]:NADP+ oxidoreductase (EC 1.1.1.100), encoded by NC_009089_1_1214 or NC_009089_1_2950 or NC_009089_1_815.
- H+ + Malonyl-acyl-carrierprotein- + Acetyl-ACP -> CO2 + Acetoacetyl-ACP + ACP in the cytosol. Acyl-[acyl-carrier-protein]:malonyl-[acyl-carrier-protein] C-acyltransferase (decarboxylating) (EC 2.3.1.180), encoded by NC_009089_1_1211 or NC_009089_1_1214 or NC_009089_1_1216 or NC_009089_1_2950 or NC_009089_1_815.
- H+ + NADPH + 4-methyl-3-oxo-hexanoyl-ACP <-> NADP + 4-methyl-3-hydroxy-hexanoyl-ACP in the cytosol. 4-methyl-3-oxo-hexanoyl-ACP:NADP+ oxidoreductase (EC 1.1.1.100), encoded by NC_009089_1_1214.
- H+ + NADPH + 6-methyl-3-oxo-octanoyl-ACP <-> NADP + 6-methyl-3-hydroxy-octanoyl-ACP in the cytosol. 6-methyl-3-oxo-octanoyl-ACP:NADP+ oxidoreductase (EC 1.1.1.100), encoded by NC_009089_1_1214.
- H+ + NADPH + 8-methyl-3-oxo-decanoyl-ACP <-> NADP + 8-methyl-3-hydroxy-decanoyl-ACP in the cytosol. 8-methyl-3-oxo-decanoyl-ACP:NADP+ oxidoreductase (EC 1.1.1.100), encoded by NC_009089_1_1214.
- H+ + NADPH + 10-methyl-3-oxo-dodecanoyl-ACP <-> NADP + 10-methyl-3-hydroxy-dodecanoyl-ACP in the cytosol. 10-methyl-3-oxo-dodecanoyl-ACP:NADP+ oxidoreductase (EC 1.1.1.100), encoded by NC_009089_1_1214.
- H+ + NADPH + 12-methyl-3-oxo-tetra-decanoyl-ACP <-> NADP + 12-methyl-3-hydroxy-tetra-decanoyl-ACP in the cytosol. 12-methyl-3-oxo-tetra-decanoyl-ACP:NADP+ oxidoreductase (EC 1.1.1.100), encoded by NC_009089_1_1214.
- H+ + NADPH + 14-methyl-3-oxo-hexa-decanoyl-ACP <-> NADP + 14-methyl-3-hydroxy-hexa-decanoyl-ACP in the cytosol. 14-methyl-3-oxo-hexa-decanoyl-ACP:NADP+ oxidoreductase (EC 1.1.1.100), encoded by NC_009089_1_1214.
- H+ + NADPH + 5-methyl-3-oxo-hexanoyl-ACP <-> NADP + 5-methyl-3-hydroxy-hexanoyl-ACP in the cytosol. 5-methyl-3-oxo-hexanoyl-ACP:NADP+ oxidoreductase (EC 1.1.1.100), encoded by NC_009089_1_1214.
- H+ + NADPH + 7-methyl-3-oxo-octanoyl-ACP <-> NADP + 7-methyl-3-hydroxy-octanoyl-ACP in the cytosol. 7-methyl-3-oxo-octanoyl-ACP:NADP+ oxidoreductase (EC 1.1.1.100), encoded by NC_009089_1_1214.
- H+ + NADPH + 9-methyl-3-oxo-decanoyl-ACP <-> NADP + 9-methyl-3-hydroxy-decanoyl-ACP in the cytosol. 9-methyl-3-oxo-decanoyl-ACP:NADP+ oxidoreductase (EC 1.1.1.100), encoded by NC_009089_1_1214.
- H+ + NADPH + 11-methyl-3-oxo-dodecanoyl-ACP <-> NADP + 11-methyl-3-hydroxy-dodecanoyl-ACP in the cytosol. 11-methyl-3-oxo-dodecanoyl-ACP:NADP+ oxidoreductase (EC 1.1.1.100), encoded by NC_009089_1_1214.
- H+ + NADPH + 13-methyl-3-oxo-tetra-decanoyl-ACP <-> NADP + 13-methyl-3-hydroxy-tetra-decanoyl-ACP in the cytosol. 13-methyl-3-oxo-tetra-decanoyl-ACP:NADP+ oxidoreductase (EC 1.1.1.100), encoded by NC_009089_1_1214.
- H+ + NADPH + 15-methyl-3-oxo-hexa-decanoyl-ACP <-> NADP + 15-methyl-3-hydroxy-hexa-decanoyl-ACP in the cytosol. 15-methyl-3-oxo-hexa-decanoyl-ACP:NADP+ oxidoreductase (EC 1.1.1.100), encoded by NC_009089_1_1214.
- H+ + NADPH + 4-methyl-3-oxo-pentanoyl-ACP <-> NADP + 4-methyl-3-hydroxy-pentanoyl-ACP in the cytosol. 4-methyl-3-oxo-pentanoyl-ACP:NADP+ oxidoreductase (EC 1.1.1.100), encoded by NC_009089_1_1214.
- H+ + NADPH + 6-methyl-3-oxo-heptanoyl-ACP <-> NADP + 6-methyl-3-hydroxy-heptanoyl-ACP in the cytosol. 6-methyl-3-oxo-heptanoyl-ACP:NADP+ oxidoreductase (EC 1.1.1.100), encoded by NC_009089_1_1214.
- H+ + NADPH + 8-methyl-3-oxo-nonanoyl-ACP <-> NADP + 8-methyl-3-hydroxy-nonanoyl-ACP in the cytosol. 8-methyl-3-oxo-nonanoyl-ACP:NADP+ oxidoreductase (EC 1.1.1.100), encoded by NC_009089_1_1214.
- H+ + NADPH + 10-methyl-3-oxo-undecanoyl-ACP <-> NADP + 10-methyl-3-hydroxy-undecanoyl-ACP in the cytosol. 10-methyl-3-oxo-undecanoyl-ACP:NADP+ oxidoreductase (EC 1.1.1.100), encoded by NC_009089_1_1214.
- H+ + NADPH + 12-methyl-3-oxo-tridecanoyl-ACP <-> NADP + 12-methyl-3-hydroxy-tridecanoyl-ACP in the cytosol. 12-methyl-3-oxo-tridecanoyl-ACP:NADP+ oxidoreductase (EC 1.1.1.100), encoded by NC_009089_1_1214.
- H+ + NADPH + 14-methyl-3-oxo-pentadecanoyl-ACP <-> NADP + 14-methyl-3-hydroxy-pentadecanoyl-ACP in the cytosol. 14-methyl-3-oxo-pentadecanoyl-ACP:NADP+ oxidoreductase (EC 1.1.1.100), encoded by NC_009089_1_1214.
- H+ + NADPH + 3-Oxooctodecanoyl-ACP <-> NADP + 3-Hydroxyoctodecanoyl-ACP in the cytosol. 3-Hydroxyoctodecanoyl-ACP:NADP+ oxidoreductase (EC 1.1.1.100), encoded by NC_009089_1_1214.
- H+ + NADH + trans-2,3-Dehydroacyl-[acyl-carrier protein] -> NAD + Acyl-[acyl-carrier protein] in the cytosol. acyl-[acyl-carrier-protein]:NAD+ oxidoreductase (EC 1.3.1.9), encoded by NC_009089_1_1212.
- R-3-hydroxypalmitoyl-acyl-carrierprotein- <-> H2O + 2-Hexadecenoyl-[acyl-carrier protein] in the cytosol. (3R)-3-Hydroxypalmitoyl-[acyl-carrier protein] hydro-lyase (EC 4.2.1.59), encoded by NC_009089_1_138.
- H+ + NADH + (2E)-Octadecenoyl-[acp] -> NAD + Stearoyl-[acyl-carrier protein] in the cytosol. rxn07579 (EC 1.3.1.9), encoded by NC_009089_1_1212.
- H+ + Malonyl-acyl-carrierprotein- + cis-dec-3-enoyl-[acyl-carrier protein] -> CO2 + ACP + 3-oxo-cis-dodec-5-enoyl-[acyl-carrier protein] in the cytosol. 3-oxoacyl-[acyl-carrier-protein] synthase (n-C12:1) (EC 2.3.1.179, 2.3.1.41), encoded by NC_009089_1_1216.
- H+ + NADPH + 3-oxo-cis-dodec-5-enoyl-[acyl-carrier protein] <-> NADP + (R)-3-hydroxy-cis-dodec-5-enoyl-[acyl-carrier protein] in the cytosol. 3-oxoacyl-[acyl-carrier-protein] reductase (n-C12:1) (EC 1.1.1.100), encoded by NC_009089_1_1214.
- (R)-3-hydroxy-cis-dodec-5-enoyl-[acyl-carrier protein] -> H2O + trans-3-cis-5-dodecenoyl-[acyl-carrier protein] in the cytosol. 3-hydroxyacyl-[acyl-carrier-protein] dehydratase (n-C12:1) (EC 4.2.1.59), encoded by NC_009089_1_138.
- H+ + NADH + trans-3-cis-5-dodecenoyl-[acyl-carrier protein] <-> NAD + cis-dodec-5-enoyl-[acyl-carrier protein] in the cytosol. enoyl-[acyl-carrier-protein] reductase (NADH) (n-C12:1) (EC 1.3.1.9), encoded by NC_009089_1_1212.
- H+ + Malonyl-acyl-carrierprotein- + cis-dodec-5-enoyl-[acyl-carrier protein] -> CO2 + ACP + 3-oxo-cis-myristol-7-eoyl-[acyl-carrier protein] in the cytosol. 3-oxoacyl-[acyl-carrier-protein] synthase (n-C14:1) (EC 2.3.1.179, 2.3.1.41), encoded by NC_009089_1_1216.
- H+ + NADPH + 3-oxo-cis-myristol-7-eoyl-[acyl-carrier protein] <-> NADP + (R)-3-hydroxy-cis-myristol-7-eoyl-[acyl-carrier protein] in the cytosol. 3-oxoacyl-[acyl-carrier-protein] reductase (n-C14:1) (EC 1.1.1.100), encoded by NC_009089_1_1214.
- (R)-3-hydroxy-cis-myristol-7-eoyl-[acyl-carrier protein] -> H2O + trans-3-cis-7-myristoleoyl-[acyl-carrier protein] in the cytosol. 3-hydroxyacyl-[acyl-carrier-protein] dehydratase (n-C14:1) (EC 4.2.1.59), encoded by NC_009089_1_138.
- H+ + NADH + trans-3-cis-7-myristoleoyl-[acyl-carrier protein] <-> NAD + Tetradecenoyl-ACP in the cytosol. enoyl-[acyl-carrier-protein] reductase (NADH) (n-C14:1) (EC 1.3.1.9), encoded by NC_009089_1_1212.
- H+ + Malonyl-acyl-carrierprotein- + Tetradecenoyl-ACP -> CO2 + ACP + 3-oxo-cis-palm-9-eoyl-[acyl-carrier protein] in the cytosol. 3-oxoacyl-[acyl-carrier-protein] synthase (n-C16:1) (EC 2.3.1.179, 2.3.1.41), encoded by NC_009089_1_1216.
- H+ + NADPH + 3-oxo-cis-palm-9-eoyl-[acyl-carrier protein] <-> NADP + (R)-3-hydroxy-cis-palm-9-eoyl-[acyl-carrier protein] in the cytosol. 3-oxoacyl-[acyl-carrier-protein] reductase (n-C16:1) (EC 1.1.1.100), encoded by NC_009089_1_1214.
- (R)-3-hydroxy-cis-palm-9-eoyl-[acyl-carrier protein] -> H2O + trans-3-cis-9-palmitoleoyl-[acyl-carrier protein] in the cytosol. 3-hydroxyacyl-[acyl-carrier-protein] dehydratase (n-C16:1) (EC 4.2.1.59), encoded by NC_009089_1_138.
- H+ + NADH + trans-3-cis-9-palmitoleoyl-[acyl-carrier protein] <-> NAD + Hexadecenoyl-ACP in the cytosol. enoyl-[acyl-carrier-protein] reductase (NADH) (n-C16:1) (EC 1.3.1.9), encoded by NC_009089_1_1212.
- H+ + Malonyl-acyl-carrierprotein- + Hexadecenoyl-ACP -> CO2 + ACP + 3-oxo-cis-vacc-11-enoyl-[acyl-carrier protein] in the cytosol. 3-oxoacyl-[acyl-carrier-protein] synthase (n-C18:1) (EC 2.3.1.179, 2.3.1.41), encoded by NC_009089_1_1216.
- H+ + NADPH + 3-oxo-cis-vacc-11-enoyl-[acyl-carrier protein] <-> NADP + (R)-3-hydroxy-cis-vacc-11-enoyl-[acyl-carrier protein] in the cytosol. 3-oxoacyl-[acyl-carrier-protein] reductase (n-C18:1) (EC 1.1.1.100), encoded by NC_009089_1_1214.
- (R)-3-hydroxy-cis-vacc-11-enoyl-[acyl-carrier protein] -> H2O + trans-3-cis-11-vacceoyl-[acyl-carrier protein] in the cytosol. 3-hydroxyacyl-[acyl-carrier-protein] dehydratase (n-C18:1) (EC 4.2.1.59), encoded by NC_009089_1_138.
- H+ + NADH + trans-3-cis-11-vacceoyl-[acyl-carrier protein] <-> NAD + Octadecenoyl-ACP in the cytosol. enoyl-[acyl-carrier-protein] reductase (NADH) (n-C18:1) (EC 1.3.1.9), encoded by NC_009089_1_1212.
- 12 H+ + 8 NADPH + 4 Malonyl-acyl-carrierprotein- + Iso-C6:0 ACP -> 4 H2O + 4 CO2 + 8 NADP + 4 ACP + Iso-C14:0 ACP in the cytosol. b-ketoacyl synthetase (Iso-C14:0) (EC 2.3.1.179, 2.3.1.41), encoded by NC_009089_1_1216.
- 12 H+ + 8 NADPH + 4 Malonyl-acyl-carrierprotein- + Iso-C7:0 ACP -> 4 H2O + 4 CO2 + 8 NADP + 4 ACP + iso-C15:0 ACP in the cytosol. b-ketoacyl synthetase (Iso-C15:0) (EC 2.3.1.179, 2.3.1.41), encoded by NC_009089_1_1216.
- 15 H+ + 10 NADPH + 5 Malonyl-acyl-carrierprotein- + Fatty Acid (n-C5:0 ACP) -> 5 H2O + 5 CO2 + 10 NADP + 5 ACP + pentadecanoyl-ACP (n-C15:0ACP) in the cytosol. b-ketoacyl synthetase (C15:0) (EC 2.3.1.179, 2.3.1.41), encoded by NC_009089_1_1216.
- 15 H+ + 10 NADPH + 5 Malonyl-acyl-carrierprotein- + Iso-C6:0 ACP -> 5 H2O + 5 CO2 + 10 NADP + 5 ACP + Iso-C16:0 ACP in the cytosol. b-ketoacyl synthetase (Iso-C16:0) (EC 2.3.1.179, 2.3.1.41), encoded by NC_009089_1_1216.
- 18 H+ + 12 NADPH + 6 Malonyl-acyl-carrierprotein- + Fatty Acid (n-C5:0 ACP) -> 6 H2O + 6 CO2 + 12 NADP + 6 ACP + heptadecanoyl-ACP (n-C17:0ACP) in the cytosol. b-ketoacyl synthetase (C17:0) (EC 2.3.1.179, 2.3.1.41), encoded by NC_009089_1_1216.

Genes: NC_009089_1_1212, NC_009089_1_2950, NC_009089_1_815, NC_009089_1_138, NC_009089_1_1214, NC_009089_1_1211, NC_009089_1_1216